Pentose phosphate pathway in Saccharomyces cerevisiae S288C
Subsystem of lgmodiMM904_NADcorrected_1127_MTHFDi (tlawrence3/Tasmanian-Devil), a genome-scale metabolic model of Saccharomyces cerevisiae S288C. It holds 12 reactions and 17 genes.
The model file names no subsystems; reactions are grouped by the subsystem or pathway that their identifiers have in BiGG, VMH, KEGG or MetaCyc, so a group may be only a fragment of its pathway.

1. G6PDH2
   D Glucose 6 phosphate + Nicotinamide adenine dinucleotide phosphate → 6 phospho D glucono 1 5 lactone + H + Nicotinamide adenine dinucleotide phosphate reduced  (cytosol)
   Genes: ZWF1

2. 6-phosphogluconolactonase (PGL), EC 3.1.1.31
   6 phospho D glucono 1 5 lactone + H2O → 6 Phospho D gluconate + H  (cytosol)
   Genes: SOL1 or SOL3 or SOL4 or SOL2

3. Phosphogluconate dehydrogenase (GND), EC 1.1.1.351, 1.1.1.44
   6 Phospho D gluconate + Nicotinamide adenine dinucleotide phosphate → CO2 + Nicotinamide adenine dinucleotide phosphate reduced + D Ribulose 5 phosphate  (cytosol)
   Genes: GND2 or GND1

4. Ribulose 5-phosphate 3-epimerase (RPE), EC 5.1.3.1
   D Ribulose 5 phosphate ⇌ D Xylulose 5 phosphate  (cytosol)
   Genes: RPE1

5. Transketolase (TKT1), EC 2.2.1.1
   alpha D Ribose 5 phosphate + D Xylulose 5 phosphate ⇌ Glyceraldehyde 3 phosphate + Sedoheptulose 7 phosphate  (cytosol)
   Genes: TKL2 or TKL1

6. Transaldolase (TALA), EC 2.2.1.2
   Glyceraldehyde 3 phosphate + Sedoheptulose 7 phosphate ⇌ D Erythrose 4 phosphate + D Fructose 6 phosphate  (cytosol)
   Genes: TAL1 or NQM1

7. Sedoheptulose 1,7-bisphosphate D-glyceraldehyde-3-phosphate-lyase (FBA3), EC 4.1.2, 4.1.2.13
   Sedoheptulose 1 7 bisphosphate ⇌ Dihydroxyacetone_phosphate + D Erythrose 4 phosphate  (cytosol)
   Genes: FBA1

8. Transketolase (TKT2), EC 2.2.1.1
   D Erythrose 4 phosphate + D Xylulose 5 phosphate ⇌ D Fructose 6 phosphate + Glyceraldehyde 3 phosphate  (cytosol)
   Genes: TKL1 or TKL2

9. Phosphofructokinase (s7p) (PFK_3), EC 2.7.1, 2.7.1.11
   ATP + Sedoheptulose 7 phosphate → ADP + H + Sedoheptulose 1 7 bisphosphate  (cytosol)
   Genes: PFK1 and PFK2

10. Ribose-5-phosphate isomerase (RPI), EC 5.3.1.6
   alpha D Ribose 5 phosphate ⇌ D Ribulose 5 phosphate  (cytosol)
   Genes: RKI1

11. Glucose 6 phosphate dehydrogenase  endoplasmic reticulum (G6PDH2er), EC 1.1.1.363, 1.1.1.49
   D Glucose 6 phosphate + Nicotinamide adenine dinucleotide phosphate → 6 phospho D glucono 1 5 lactone + H + Nicotinamide adenine dinucleotide phosphate reduced  (endoplasmic reticulum)

12. Glucose 6 phosphate isomerase (G6PI), EC 5.1.3.15, 5.3.1.9
   D Glucose 6 phosphate ⇌ beta D glucose 6 phosphate  (cytosol)
   Genes: PGI1